bin_134 (David-Lee86/min-com-choc): Reactions with no subsystem (part 5 of 6)
Organism: an organism or community that the file does not name
701 reactions and 1714 genes.

reaction | equation | compartment | EC | gene rule | PMID
SEPIAPTERIN-REDUCTASE-RXN: sepiapterin reductase | sepiapterin + NADPH + H+ -> L-erythro-7,8-dihydrobiopterin + NADP+ | cytosol | - | (bin_134_contig596_4263_4739_-) or (bin_134_contig596_5082_5216_-) | -
RXN-8853: sepiapterin reductase | (6R)-6-pyruvoyl-5,6,7,8-tetrahydropterin + 2 NADPH + 2 H+ -> (6R)-L-erythro-5,6,7,8-tetrahydrobiopterin + 2 NADP+ | cytosol | - | (bin_134_contig596_4263_4739_-) or (bin_134_contig596_5082_5216_-) | -
RXN-10815: 2-oxo-3-phenylpropanoate dioxygenase | 3-phenyl-2-oxopropanoate + dioxygen -> (2-hydroxyphenyl)acetate + CO2 | cytosol | - | (bin_134_contig464_1886_2671_+) or (bin_134_contig464_1318_1632_+) | -
4-HYDROXYPHENYLPYRUVATE-DIOXYGENASE-RXN: 4-Hydroxyphenylpyruvate:oxygen oxidoreductase | 3-(4-hydroxyphenyl)pyruvate + dioxygen -> CO2 + homogentisate | cytosol | - | (bin_134_contig464_1886_2671_+) or (bin_134_contig464_1318_1632_+) | -
RXN-12502: Thg1 (ambiguous) | 5'-phospho-ribonucleotide-[tRNAHis] + ATP + GTP + H2O -> 5'-phospho-guanosine-ribonucleotide-[tRNAHis] + AMP + 2 diphosphate + H+ | cytosol | - | bin_134_contig6_1438_1638_- | -
RXN0-5265 | dioxygen + 4 H+ + 4 e- -> 2 H2O | cytosol | - | - | -
RXN-12503: Thg1 (ambiguous) | 5'-phospho-ribonucleotide-[tRNAHis] + ATP + H+ -> 5'-(5'-diphosphoadenosine)-ribonucleotide-[tRNAHis] + diphosphate | cytosol | - | - | -
RXN-12504: Thg1 (ambiguous) | 5'-(5'-diphosphoadenosine)-ribonucleotide-[tRNAHis] + GTP -> 5'-triphospho-guanosine-ribonucleotide-[tRNAHis] + AMP + H+ | cytosol | - | - | -
RXN-19968 | 5'-triphospho-guanosine-ribonucleotide-[tRNAHis] + H2O -> 5'-phospho-guanosine-ribonucleotide-[tRNAHis] + diphosphate + H+ | cytosol | - | - | -
TRANS-RXN-395: RXN0-5267.cp | 4 H+ [extracellular] -> 4 H+ [cytosol] | several | - | - | -
RXN1YI0-21 | dioxygen [extracellular] + 4 H+ [extracellular] + 4 e- [cytosol] -> 2 H2O [extracellular] | several | - | - | -
RXN-10 | O-ureido-L-homoserine + L-aspartate + ATP -> H+ + canavaninosuccinate + AMP + diphosphate | cytosol | - | bin_134_contig244_3431_4678_- | -
RXN-20616 | 3 S-adenosyl-L-methionine + a [histone H3]-L-lysine-4 -> 3 S-adenosyl-L-homocysteine + a [histone H3] N6,N6,N6-trimethyl-L-lysine-4 + 3 H+ | cytosol | - | (bin_134_contig446_1348_1602_+) or (bin_134_contig446_2176_2538_+) or (bin_134_contig670_2_304_-) or (bin_134_contig502_1652_2449_-) or (bin_134_contig496_372_608_-) or (bin_134_contig496_1_183_-) or (bin_134_contig670_318_821_-) or (bin_134_contig266_1140_1409_-) or (bin_134_contig502_391_1671_-) or (bin_134_contig266_1484_1750_-) or (bin_134_contig502_2_274_-) or (bin_134_contig446_344_673_+) or (bin_134_contig266_2190_2438_-) or (bin_134_contig446_1750_1938_+) or (bin_134_contig266_1768_2064_-) | -
RXN-20598 | S-adenosyl-L-methionine + a [histone H3]-L-lysine-4 -> S-adenosyl-L-homocysteine + a [histone H3]-N6-methyl-L-lysine-4 + H+ | cytosol | - | - | -
RXN-20604 | S-adenosyl-L-methionine + a [histone H3]-N6-methyl-L-lysine-4 -> S-adenosyl-L-homocysteine + a [histone H3]-N6,N6-dimethyl-L-lysine-4 + H+ | cytosol | - | - | -
RXN-20610 | S-adenosyl-L-methionine + a [histone H3]-N6,N6-dimethyl-L-lysine-4 -> S-adenosyl-L-homocysteine + a [histone H3] N6,N6,N6-trimethyl-L-lysine-4 + H+ | cytosol | - | - | -
RXN0-7012 | a phosphatidylethanolamine + a phosphatidylglycerol <-> a cardiolipin + ethanolamine | cytosol | - | bin_134_contig519_690_911_+ | -
CARDIOLIPSYN-RXN: cardiolipin synthase | 2 a phosphatidylglycerol <-> a cardiolipin + glycerol | cytosol | - | (bin_134_contig519_690_911_+) or (bin_134_contig553_1147_2301_-) | -
GLYCEROL-2-DEHYDROGENASE-NADP+-RXN: Glycerol:NADP+ 2-oxidoreductase | NADP+ + glycerol -> H+ + dihydroxyacetone + NADPH | cytosol | - | bin_134_contig33_1095_1832_+ | -
GLYCERONE-KINASE-RXN: ATP:glycerone phosphotransferase | dihydroxyacetone + ATP <-> H+ + glycerone phosphate + ADP | cytosol | - | bin_134_contig389_1073_2863_+ | -
RXN0-5257 | glycerone phosphate + 2 H+ + 2 e- -> sn-glycerol 3-phosphate | cytosol | - | - | -
ETHANOLAMINE-KINASE-RXN: ATP:ethanolamine O-phosphotransferase | ethanolamine + ATP <-> H+ + O-phosphoethanolamine + ADP | cytosol | - | (bin_134_contig277_2_241_+) or (bin_134_contig277_704_862_+) or (bin_134_contig277_305_547_+) | -
RXN-20617 | 3 S-adenosyl-L-methionine + a [histone H3]-L-lysine-9 -> 3 S-adenosyl-L-homocysteine + a [histone H3] N6,N6,N6-trimethyl-L-lysine-9 + 3 H+ | cytosol | - | (bin_134_contig446_1348_1602_+) or (bin_134_contig446_2176_2538_+) or (bin_134_contig670_2_304_-) or (bin_134_contig502_1652_2449_-) or (bin_134_contig496_372_608_-) or (bin_134_contig496_1_183_-) or (bin_134_contig670_318_821_-) or (bin_134_contig266_1140_1409_-) or (bin_134_contig502_391_1671_-) or (bin_134_contig266_1484_1750_-) or (bin_134_contig502_2_274_-) or (bin_134_contig446_344_673_+) or (bin_134_contig266_2190_2438_-) or (bin_134_contig446_1750_1938_+) or (bin_134_contig266_1768_2064_-) | -
RXN-20599 | S-adenosyl-L-methionine + a [histone H3]-L-lysine-9 -> S-adenosyl-L-homocysteine + a [histone H3] N6-methyl-L-lysine-9 + H+ | cytosol | - | - | -
RXN-20605 | S-adenosyl-L-methionine + a [histone H3] N6-methyl-L-lysine-9 -> S-adenosyl-L-homocysteine + a [histone H3] N6,N6-dimethyl-L-lysine-9 + H+ | cytosol | - | - | -
RXN-20611 | S-adenosyl-L-methionine + a [histone H3] N6,N6-dimethyl-L-lysine-9 -> S-adenosyl-L-homocysteine + a [histone H3] N6,N6,N6-trimethyl-L-lysine-9 + H+ | cytosol | - | - | -
RXN-7716 | a [2-oxoglutarate dehydrogenase E2 protein] N6-dihydrolipoyl-L-lysine + NAD+ -> a [2-oxoglutarate dehydrogenase E2 protein] N6-lipoyl-L-lysine + NADH + H+ | cytosol | - | - | -
RXN-20618 | 3 S-adenosyl-L-methionine + a [histone H3]-L-lysine-27 -> 3 S-adenosyl-L-homocysteine + a [histone H3] N6,N6,N6-trimethyl-L-lysine-27 + 3 H+ | cytosol | - | (bin_134_contig446_1348_1602_+) or (bin_134_contig446_2176_2538_+) or (bin_134_contig670_2_304_-) or (bin_134_contig502_1652_2449_-) or (bin_134_contig496_372_608_-) or (bin_134_contig496_1_183_-) or (bin_134_contig670_318_821_-) or (bin_134_contig266_1140_1409_-) or (bin_134_contig502_391_1671_-) or (bin_134_contig266_1484_1750_-) or (bin_134_contig502_2_274_-) or (bin_134_contig446_344_673_+) or (bin_134_contig266_2190_2438_-) or (bin_134_contig446_1750_1938_+) or (bin_134_contig266_1768_2064_-) | -
RXN-20600 | S-adenosyl-L-methionine + a [histone H3]-L-lysine-27 -> S-adenosyl-L-homocysteine + a [histone H3] N6-methyl-L-lysine-27 + H+ | cytosol | - | - | -
RXN-20606 | S-adenosyl-L-methionine + a [histone H3] N6-methyl-L-lysine-27 -> S-adenosyl-L-homocysteine + a [histone H3] N6,N6-dimethyl-L-lysine-27 + H+ | cytosol | - | - | -
RXN-20612 | S-adenosyl-L-methionine + a [histone H3] N6,N6-dimethyl-L-lysine-27 -> S-adenosyl-L-homocysteine + a [histone H3] N6,N6,N6-trimethyl-L-lysine-27 + H+ | cytosol | - | - | -
RXN-22734: L-Aspartate:ammonia ligase (AMP-forming) | ATP + L-aspartate + ammonia -> diphosphate + AMP + L-asparagine | cytosol | - | - | -
RXN-20620 | 3 S-adenosyl-L-methionine + a [histone H3]-L-lysine-79 -> 3 S-adenosyl-L-homocysteine + a [histone H3] N6,N6,N6-trimethyl-L-lysine-79 + 3 H+ | cytosol | - | (bin_134_contig446_1348_1602_+) or (bin_134_contig446_2176_2538_+) or (bin_134_contig670_2_304_-) or (bin_134_contig502_1652_2449_-) or (bin_134_contig496_372_608_-) or (bin_134_contig496_1_183_-) or (bin_134_contig670_318_821_-) or (bin_134_contig266_1140_1409_-) or (bin_134_contig502_391_1671_-) or (bin_134_contig266_1484_1750_-) or (bin_134_contig502_2_274_-) or (bin_134_contig446_344_673_+) or (bin_134_contig266_2190_2438_-) or (bin_134_contig446_1750_1938_+) or (bin_134_contig266_1768_2064_-) | -
RXN-20602 | S-adenosyl-L-methionine + a [histone H3]-L-lysine-79 -> S-adenosyl-L-homocysteine + a [histone H3] N6-methyl-L-lysine-79 + H+ | cytosol | - | - | -
RXN-20608 | S-adenosyl-L-methionine + a [histone H3] N6-methyl-L-lysine-79 -> S-adenosyl-L-homocysteine + a [histone H3] N6,N6-dimethyl-L-lysine-79 + H+ | cytosol | - | - | -
RXN-20614 | S-adenosyl-L-methionine + a [histone H3] N6,N6-dimethyl-L-lysine-79 -> S-adenosyl-L-homocysteine + a [histone H3] N6,N6,N6-trimethyl-L-lysine-79 + H+ | cytosol | - | - | -
RXN-5841: 5'-nucleotidase | β-nicotinamide D-ribonucleotide + H2O -> 1-(β-D ribofuranosyl)nicotinamide + phosphate | cytosol | - | (bin_134_contig590_656_829_+) or (bin_134_contig590_1184_1507_+) | -
2.1.1.59-RXN: S-adenosyl-L-methionine:[cytochrome c]-L-lysine 6-N-methyltransferase | S-adenosyl-L-methionine + a [cytochrome c]-L-lysine -> a [cytochrome c]-N6-methyl-L-lysine + S-adenosyl-L-homocysteine + H+ | cytosol | - | (bin_134_contig240_2_184_+) or (bin_134_contig240_588_872_+) or (bin_134_contig240_260_427_+) | -
RXN-14549 | S-adenosyl-L-methionine + adenine2142 in 25S rRNA -> N1-methyladenine2142 in 25S rRNA + S-adenosyl-L-homocysteine + H+ | cytosol | - | (bin_134_contig497_592_900_+) or (bin_134_contig497_3_134_+) or (bin_134_contig497_215_457_+) | -
3.1.4.17-RXN: Adenosine 3',5'-phosphate 5'-nucleotidohydrolase | a nucleoside cyclic 3',5'-monophosphate + H2O -> a nucleoside 5'-monophosphate + H+ | cytosol | - | (bin_134_contig49_814_978_+) or (bin_134_contig643_6040_6348_+) or (bin_134_contig49_1475_1717_+) or (bin_134_contig49_1125_1340_+) or (bin_134_contig496_5642_5914_+) or (bin_134_contig643_5131_5283_+) or (bin_134_contig643_4189_4509_+) | -
3.4.11.2-RXN | a peptide with an N-terminal L-alanine + H2O -> L-alanine + a peptide | cytosol | - | (bin_134_contig249_2867_3520_-) or (bin_134_contig249_4722_5684_-) or (bin_134_contig249_3816_4148_-) or (bin_134_contig249_4155_4676_-) | -
RXN-16761: dolichyl-diphosphooligosaccharide-protein glycotransferase | dolichyl diphosphooligosaccharide + a [protein]-L-asparagine <-> a dolichyl diphosphate + a [protein]-L-asparagine-[oligosaccharide] + H+ | cytosol | - | (bin_134_contig358_6104_6565_-) or (bin_134_contig358_5631_5894_-) | -
DOLICHYLDIPHOSPHATASE-RXN | a dolichyl diphosphate + H2O <-> a dolichyl phosphate + H+ + phosphate | cytosol | - | bin_134_contig409_178_804_- | -
2.4.1.198-RXN | UDP-N-acetyl-α-D-glucosamine + a 1-phosphatidyl-1D-myo-inositol -> a 6-(N-acetyl-α-D-glucosaminyl)-1-phosphatidyl-1D-myo-inositol + UDP + H+ | cytosol | - | (bin_134_contig573_692_1204_-) or (bin_134_contig358_13330_14469_+) or (bin_134_contig681_9996_11201_-) or (bin_134_contig573_1220_1396_-) | -
3.1.1.69-RXN: 6-(N-acetyl-alpha-D-glucosaminyl)-1-phosphatidyl-1D-myo-inositol acetylhydrolase | a 6-(N-acetyl-α-D-glucosaminyl)-1-phosphatidyl-1D-myo-inositol + H2O -> acetate + 6-(α-D-glucosaminyl)-1-phosphatidyl-1D-myo-inositol | cytosol | - | (bin_134_contig30_5773_6183_+) or (bin_134_contig30_5256_5510_+) | -
AMINEOXID-RXN: Aliphatic-amine oxidase | an aliphatic amine + H2O + dioxygen -> an aldehyde + ammonium + hydrogen peroxide | cytosol | - | bin_134_contig492_3605_5437_+ | -
RXN-9597: CAO (ambiguous) | a primary amine + H2O + dioxygen + H+ -> an aldehyde + ammonium + hydrogen peroxide | cytosol | - | bin_134_contig492_3605_5437_+ | -
AMACETOXID-RXN: Aminoacetone:oxygen oxidoreductase(deaminating)(flavin-containing) | aminoacetone + H2O + dioxygen -> methylglyoxal + ammonium + hydrogen peroxide | cytosol | - | bin_134_contig492_3605_5437_+ | -
RXN-17631 | methylglyoxal + a [protein]-L-lysine -> an N6-(1-hydroxy-2-oxopropyl)-[protein]-L-lysine + H+ | cytosol | - | - | -
RXN-10817: phenylethylamine oxidase | 2-phenylethylamine + dioxygen + H2O -> phenylacetaldehyde + ammonium + hydrogen peroxide | cytosol | - | bin_134_contig492_3605_5437_+ | -
TRANS-RXN-194: calcium efflux  via ABC system | Ca2+ [cytosol] + ATP [cytosol] + H2O [cytosol] -> Ca2+ [extracellular] + ADP [cytosol] + phosphate [cytosol] + H+ [cytosol] | several | - | (bin_134_contig4_1709_3382_-) or (bin_134_contig84_3500_4339_+) or (bin_134_contig669_2995_3636_-) or (bin_134_contig153_2_304_-) or (bin_134_contig406_1108_3579_+) or (bin_134_contig84_1746_2123_+) or (bin_134_contig4_3409_3729_-) or (bin_134_contig669_1743_2099_-) or (bin_134_contig669_3_284_-) or (bin_134_contig153_506_859_-) or (bin_134_contig4_431_1576_-) or (bin_134_contig406_1_231_+) or (bin_134_contig84_1319_1459_+) or (bin_134_contig406_3883_4014_+) or (bin_134_contig84_3253_3393_+) or (bin_134_contig669_3666_4301_-) or (bin_134_contig669_2198_2749_-) or (bin_134_contig406_236_745_+) or (bin_134_contig84_845_1153_+) or (bin_134_contig84_2294_3229_+) | -
3.6.3.35-RXN: ABC-type manganese transporter | ATP [cytosol] + H2O [cytosol] + Mn2+ [extracellular] -> ADP [cytosol] + phosphate [cytosol] + H+ [cytosol] + Mn2+ [cytosol] | several | - | (bin_134_contig153_506_859_-) or (bin_134_contig153_2_304_-) | -
RXN0-6525 | mutated tRNA + H2O -> a nucleoside 5'-monophosphate | cytosol | - | (bin_134_contig235_1110_1856_+) or (bin_134_contig235_1888_2250_+) or (bin_134_contig235_2_874_+) | -
RXN0-6479 | a tRNA precursor with a 5' extension and a long 3' trailer + H2O -> a tRNA precursor with a 5' extension and a short 3' extension + a nucleoside 5'-monophosphate | cytosol | - | (bin_134_contig235_1110_1856_+) or (bin_134_contig235_1888_2250_+) or (bin_134_contig235_2_874_+) | -
3.1.26.5-RXN: RNase P | a tRNA precursor with a 5' extension and a short 3' extension + H2O -> a tRNA precursor with a short 3' extension + a tRNA fragment | cytosol | - | (bin_134_contig144_4457_4627_+) or (bin_134_contig153_4174_4641_-) or (bin_134_contig21_13010_13507_+) or (bin_134_contig153_4952_5137_-) | -
RXN0-4222: 5'-exoribonuclease (misleading) | a tRNA precursor with a 5' extension and a long 3' trailer + H2O -> a tRNA precursor with a 5' extension + a ribonucleoside 5'-monophosphate | cytosol | - | (bin_134_contig235_1110_1856_+) or (bin_134_contig235_1888_2250_+) or (bin_134_contig235_2_874_+) | -
RXN0-6480 | a tRNA precursor with a 5' extension + H2O -> an uncharged tRNA + a tRNA fragment | cytosol | - | (bin_134_contig144_4457_4627_+) or (bin_134_contig153_4174_4641_-) or (bin_134_contig21_13010_13507_+) or (bin_134_contig153_4952_5137_-) | -
3.1.13.1-RXN: Exoribonuclease II | RNase II degradation substrate mRNA + H2O -> a nucleoside 5'-monophosphate | cytosol | - | (bin_134_contig235_1110_1856_+) or (bin_134_contig235_1888_2250_+) or (bin_134_contig235_2_874_+) | -
RXN0-6524 | RNase II poly-A substrate mRNA + H2O -> RNase II substrate with no poly-A tail + AMP | cytosol | - | (bin_134_contig235_1110_1856_+) or (bin_134_contig235_1888_2250_+) or (bin_134_contig235_2_874_+) | -
GLY-X-CARBOXYPEPTIDASE-RXN: Gly-X carboxypeptidase | a peptide with a penultimate glycine + H2O -> a peptide with a C-terminal glycine + an amino acid | cytosol | - | (bin_134_contig441_1395_2177_-) or (bin_134_contig232_8913_10013_+) or (bin_134_contig232_10124_10558_+) or (bin_134_contig441_685_1398_-) | -
RXN-11368: 4-hydroxybenzoate nonaprenyltransferase | an isoprenoid diphosphate + 4-Hydroxybenzoate -> a 4-hydroxy-3-polyprenylbenzoate + diphosphate | cytosol | - | bin_134_contig353_3683_4699_+ | -
POLYNUCLEOTIDE-5-HYDROXYL-KINASE-RXN: 5'-hydroxyl RNA kinase | a 5'-dephospho-[DNA] + ATP <-> a 5'-phospho-[DNA] + ADP + H+ | cytosol | - | (bin_134_contig233_5809_6876_+) or (bin_134_contig233_6876_7253_+) | -
HEME-OXYGENASE-DECYCLIZING-RXN: heme oxygenase (decyclizing) | protoheme + 3 dioxygen + 3 a reduced [NADPH-hemoprotein reductase] + 2 H+ -> (Z,Z)-biliverdin-IX α + Fe2+ + carbon monoxide + 3 an oxidized [NADPH-hemoprotein reductase] + 3 H2O | cytosol | - | (bin_134_contig581_509_817_+) or (bin_134_contig581_195_407_+) | -
RXN0-1483: ferroxidase | 4 Fe2+ + 4 H+ + dioxygen -> 4 Fe3+ + 2 H2O | cytosol | - | (bin_134_contig468_3247_3381_+) or (bin_134_contig468_2787_2990_+) or (bin_134_contig468_1255_1698_+) or (bin_134_contig468_452_589_+) or (bin_134_contig468_3070_3210_+) or (bin_134_contig468_3842_4276_+) or (bin_134_contig468_600_800_+) or (bin_134_contig468_2377_2670_+) | -
RXN-17518 | coproporphyrin III + Fe2+ -> Fe-coproporphyrin III + 2 H+ | cytosol | - | (bin_134_contig695_8507_8677_-) or (bin_134_contig225_6201_6962_+) or (bin_134_contig225_5797_6345_+) | -
RXN-12541 | 2 dioxygen + 2 Fe2+ -> 2 superoxide + 2 Fe3+ | cytosol | - | - | -
RXN-18341 | protoheme + dioxygen + a reduced [NADPH-hemoprotein reductase] -> α-hydroxyheme + H2O + an oxidized [NADPH-hemoprotein reductase] | cytosol | - | - | -
RXN-18342 | α-hydroxyheme + dioxygen + H+ -> verdoheme + carbon monoxide + H2O | cytosol | - | - | -
RXN-18343 | verdoheme + dioxygen + a reduced [NADPH-hemoprotein reductase] + H+ -> iron(III)-biliverdine-IX α + H2O + an oxidized [NADPH-hemoprotein reductase] | cytosol | - | - | -
RXN-18344 | iron(III)-biliverdine-IX α + a reduced [NADPH-hemoprotein reductase] -> (Z,Z)-biliverdin-IX α + Fe2+ + an oxidized [NADPH-hemoprotein reductase] | cytosol | - | - | -
RXN-17889 | an L-arginyl-[tRNAArg] + an N-terminal L-aspartyl-[protein] <-> a tRNAArg + an N-terminal L-arginiyl-L-aspartyl-[protein] + H+ | cytosol | - | bin_134_contig353_2367_3314_+ | -
RXN-17888 | an L-arginyl-[tRNAArg] + an N-terminal L-glutamyl-[protein] -> a tRNAArg + an N-terminal L-arginiyl-L-glutamyl-[protein] + H+ | cytosol | - | bin_134_contig353_2367_3314_+ | -
RXN-17573 | a protein that ends with a CaaX sequence + (2E,6E)-farnesyl diphosphate -> a farnesylated protein that ends with a CaaX sequence + diphosphate | cytosol | - | (bin_134_contig79_2495_2647_-) or (bin_134_contig690_5220_5456_+) or (bin_134_contig79_1562_2038_-) | -
ALKAPHOSPHA-RXN: ACID-PHOSPHATASE-RXN | a phosphate monoester + H2O -> an alcohol + phosphate | cytosol | - | (bin_134_contig448_2922_3194_+) or (bin_134_contig448_2398_2649_+) or (bin_134_contig448_2003_2176_+) | -
3.1.2.22-RXN: palmitoyl-(protein) hydrolase | a palmitoylated protein + H2O -> palmitate + a protein | cytosol | - | bin_134_contig689_8443_8685_- | -
3.4.21.92-RXN | a protein + ATP + 2 H2O -> 2 a peptide + ADP + phosphate + 3 H+ | cytosol | - | bin_134_contig673_4348_4875_+ | -
3.4.21.53-RXN: 3.4.21.92-RXN | a protein + H2O -> 2 a peptide + 2 H+ | cytosol | - | (bin_134_contig77_4005_4208_-) or (bin_134_contig77_4259_5194_-) or (bin_134_contig404_7770_8258_+) or (bin_134_contig404_6566_6925_+) or (bin_134_contig404_6021_6569_+) or (bin_134_contig77_6161_6451_-) or (bin_134_contig404_6957_7115_+) or (bin_134_contig404_5534_5824_+) or (bin_134_contig404_7232_7756_+) or (bin_134_contig404_5834_6016_+) or (bin_134_contig77_5203_6150_-) or (bin_134_contig77_3582_3989_-) | -
3.4.25.1-RXN: 3.4.21.92-RXN | H2O + a protein -> 2 a peptide + 2 H+ | cytosol | - | (bin_134_contig474_3424_3600_-) or (bin_134_contig322_6229_6390_+) or (bin_134_contig446_6243_6722_+) or (bin_134_contig446_5990_6235_+) or (bin_134_contig41_5331_5621_-) or (bin_134_contig696_141_398_+) or (bin_134_contig474_2945_3400_-) or (bin_134_contig41_4957_5286_-) or (bin_134_contig322_6520_6996_+) or (bin_134_contig696_428_1441_+) | -
3.4.23.41-RXN: 3.4.21.92-RXN | a protein + H2O -> 2 a peptide + 2 H+ | cytosol | - | (bin_134_contig589_634_894_-) or (bin_134_contig589_5029_5154_+) or (bin_134_contig589_1736_1933_-) or (bin_134_contig589_1182_1712_-) | -
3.4.23.24-RXN: 3.4.21.92-RXN | a protein + H2O -> 2 a peptide + 2 H+ | cytosol | - | (bin_134_contig589_634_894_-) or (bin_134_contig589_5029_5154_+) or (bin_134_contig589_1736_1933_-) or (bin_134_contig589_1182_1712_-) | -
3.4.21.61-RXN: 3.4.21.92-RXN | H2O + a protein -> 2 a peptide + 2 H+ | cytosol | - | (bin_134_contig656_25170_25553_-) or (bin_134_contig584_3_230_-) or (bin_134_contig584_146_640_-) or (bin_134_contig584_1814_2329_-) or (bin_134_contig584_2383_3075_-) or (bin_134_contig656_24774_25085_-) or (bin_134_contig584_782_1036_-) | -
3.6.4.7-RXN | a protein [cytosol] + ATP [cytosol] + H2O [cytosol] -> a protein [extracellular] + ADP [cytosol] + phosphate [cytosol] + H+ [cytosol] | several | - | (bin_134_contig503_1613_1855_+) or (bin_134_contig503_3655_3975_+) or (bin_134_contig503_4132_5688_+) or (bin_134_contig503_1862_3280_+) or (bin_134_contig503_1441_1602_+) or (bin_134_contig503_3267_3710_+) | -
ARGINYLTRANSFERASE-RXN: L-arginyl-tRNA:protein arginyltransferase | an L-arginyl-[tRNAArg] + a protein -> a tRNAArg + an N-terminal arginyl-[protein] | cytosol | - | bin_134_contig353_2367_3314_+ | -
3.4.21.48-RXN: 3.4.21.92-RXN | a protein + H2O -> 2 a peptide + 2 H+ | cytosol | - | (bin_134_contig212_5855_6583_-) or (bin_134_contig212_5355_5834_-) or (bin_134_contig212_5081_5383_-) | -
3.6.4.8-RXN: proteasome-activating | ATP + H2O + a protein -> ADP + phosphate + H+ + an unfolded protein | cytosol | - | (bin_134_contig226_353_652_-) or (bin_134_contig671_13568_13927_+) or (bin_134_contig432_5857_6009_-) or (bin_134_contig671_12981_13553_+) or (bin_134_contig226_1_360_-) or (bin_134_contig226_649_786_-) or (bin_134_contig432_5500_5844_-) or (bin_134_contig671_14119_14253_+) or (bin_134_contig432_5070_5456_-) or (bin_134_contig611_1_783_-) or (bin_134_contig671_13943_14086_+) | -
RXN0-5195: endopeptidase | a protein + H2O -> 2 a peptide + 2 H+ | cytosol | - | (bin_134_contig77_4259_5194_-) or (bin_134_contig445_6553_6798_+) or (bin_134_contig379_4225_4551_-) or (bin_134_contig212_5355_5834_-) or (bin_134_contig322_2828_3685_-) or (bin_134_contig208_1075_1479_-) or (bin_134_contig245_3413_4177_+) or (bin_134_contig589_5029_5154_+) or (bin_134_contig584_146_640_-) or (bin_134_contig656_24774_25085_-) or (bin_134_contig446_6243_6722_+) or (bin_134_contig182_2627_3892_+) or (bin_134_contig589_634_894_-) or (bin_134_contig61_3122_3286_+) or (bin_134_contig245_4324_4521_+) or (bin_134_contig545_1759_2106_+) or (bin_134_contig41_4957_5286_-) or (bin_134_contig430_162_512_-) or (bin_134_contig574_2807_3058_+) or (bin_134_contig575_1081_1845_-) or (bin_134_contig584_782_1036_-) or (bin_134_contig77_3582_3989_-) or (bin_134_contig92_1066_2139_-) or (bin_134_contig656_25170_25553_-) or (bin_134_contig420_1_195_+) or (bin_134_contig446_5990_6235_+) or (bin_134_contig584_2383_3075_-) or (bin_134_contig671_14119_14253_+) or (bin_134_contig232_4593_4835_+) or (bin_134_contig611_1_783_-) or (bin_134_contig77_4005_4208_-) or (bin_134_contig432_5857_6009_-) or (bin_134_contig574_1844_2281_+) or (bin_134_contig432_5500_5844_-) or (bin_134_contig245_1_471_+) or (bin_134_contig574_3384_3776_+) or (bin_134_contig232_4861_5025_+) or (bin_134_contig320_8716_9183_-) or (bin_134_contig379_977_3256_+) or (bin_134_contig320_8103_8330_-) or (bin_134_contig545_1146_1562_+) or (bin_134_contig575_677_1078_-) or (bin_134_contig41_5331_5621_-) or (bin_134_contig182_3_848_+) or (bin_134_contig182_1792_2034_+) or (bin_134_contig502_4060_4953_-) or (bin_134_contig574_2536_2796_+) or (bin_134_contig245_841_1017_+) or (bin_134_contig212_5081_5383_-) or (bin_134_contig245_1866_3308_+) or (bin_134_contig245_4577_4780_+) or (bin_134_contig545_3_200_+) or (bin_134_contig574_3857_4123_+) or (bin_134_contig245_1035_1367_+) or (bin_134_contig589_1736_1933_-) or (bin_134_contig61_3823_4002_+) or (bin_134_contig77_5203_6150_-) or (bin_134_contig320_7852_8067_-) or (bin_134_contig584_3_230_-) or (bin_134_contig420_203_661_+) or (bin_134_contig589_1182_1712_-) or (bin_134_contig445_4813_6129_+) or (bin_134_contig450_429_788_-) or (bin_134_contig432_5070_5456_-) or (bin_134_contig574_1666_1941_+) or (bin_134_contig671_12981_13553_+) or (bin_134_contig77_6161_6451_-) or (bin_134_contig379_2_562_+) or (bin_134_contig208_671_1000_-) or (bin_134_contig182_1144_1782_+) or (bin_134_contig245_4917_5129_+) or (bin_134_contig97_9506_9628_-) or (bin_134_contig92_2034_3305_-) or (bin_134_contig232_4430_4585_+) or (bin_134_contig584_1814_2329_-) or (bin_134_contig245_1570_1869_+) or (bin_134_contig212_5855_6583_-) or (bin_134_contig61_3277_3561_+) or (bin_134_contig671_13568_13927_+) or (bin_134_contig182_862_1119_+) or (bin_134_contig182_2061_2291_+) or (bin_134_contig379_3361_3960_-) or (bin_134_contig187_3268_4290_+) or (bin_134_contig379_3887_4216_-) or (bin_134_contig245_5195_5458_+) or (bin_134_contig671_13943_14086_+) | -
3.4.24.37-RXN: 3.4.21.92-RXN | H2O + a protein -> 2 a peptide + 2 H+ | cytosol | - | bin_134_contig97_9506_9628_- | -
RXN-14904 | α-D-ribofuranose <-> β-D-ribofuranose | cytosol | - | - | -
RXN0-5305: ribose pyranase | β-D-ribofuranose <-> aldehydo-D-ribose | cytosol | - | - | -
RXN-14883 | aldehydo-D-ribose <-> D-ribopyranose | cytosol | - | - | -
RXN-14882 | aldehydo-D-ribose <-> D-ribofuranose | cytosol | - | - | -
RXN-21031 | 1-piperideine-2-carboxylate + H+ <-> 1,4,5,6-tetrahydropyridine-2-carboxylate | cytosol | - | - | -
BENZYL-ALCOHOL-DEHYDROGENASE-RXN: aryl-alcohol dehydrogenase (NAD+) | 3-hydroxybenzyl alcohol + NAD+ <-> 3-hydroxybenzaldehyde + NADH + H+ | cytosol | - | bin_134_contig229_3458_3646_+ | -
RXN-20556 | sn-glycero-3-phospho-N-(arachidonoyl)ethanolamine + H2O -> anandamide + sn-glycerol 3-phosphate + H+ | cytosol | - | (bin_134_contig688_9399_10697_-) or (bin_134_contig688_7015_9378_-) | -
RXN-14073: Glycerophosphodiester phosphodiesterase (Glycerophosphoglycerol) | glycerophosphoglycerol + H2O -> glycerol + sn-glycerol 3-phosphate + H+ | cytosol | - | (bin_134_contig688_9399_10697_-) or (bin_134_contig688_7015_9378_-) | -
RXN-20557 | an sn-glycero-3-phospho-N-(acyl)ethanolamine + H2O -> an N-acylethanolamine + sn-glycerol 3-phosphate + H+ | cytosol | - | (bin_134_contig688_9399_10697_-) or (bin_134_contig688_7015_9378_-) | -
RXN-14136: Glycerophosphodiester phosphodiesterase (Glycerophosphoserine) | glycerophosphoserine + H2O -> sn-glycerol 3-phosphate + L-serine + H+ | cytosol | - | (bin_134_contig688_9399_10697_-) or (bin_134_contig688_7015_9378_-) | -
PHENYLPYRUVATE-TAUTOMERASE-RXN: Phenylpyruvate keto-enol-isomerase | 3-phenyl-2-oxopropanoate <-> enol-phenylpyruvate | cytosol | - | - | -
3.4.11.1-RXN | a peptide with an N-terminal Xaa-L-proline + H2O -> a proteinogenic amino acid + a peptide with an N-terminal L-proline + H+ | cytosol | - | (bin_134_contig427_2137_3027_+) or (bin_134_contig427_990_1139_+) or (bin_134_contig427_3367_3636_+) or (bin_134_contig223_1768_2052_-) or (bin_134_contig423_1147_1362_+) or (bin_134_contig427_1298_1516_+) or (bin_134_contig423_1430_1651_+) or (bin_134_contig378_328_903_+) or (bin_134_contig427_1765_2103_+) or (bin_134_contig223_20_1450_-) or (bin_134_contig378_1335_1880_+) or (bin_134_contig423_1843_3174_+) or (bin_134_contig427_2975_3298_+) or (bin_134_contig378_1062_1316_+) | -
3.4.11.5-RXN: Pro-X aminopeptidase | a peptide with an N-terminal L-proline + H2O -> L-proline + a peptide | cytosol | - | (bin_134_contig394_3436_3882_+) or (bin_134_contig394_2612_3004_+) | -
RXN-21551 | phytate + Cu2+ -> CuII-phytate | cytosol | - | - | -
3.4.11.9-RXN: 3.4.11.1-RXN | a peptide with an N-terminal Xaa-L-proline + H2O -> a proteinogenic amino acid + a peptide with an N-terminal L-proline + H+ | cytosol | - | (bin_134_contig427_2137_3027_+) or (bin_134_contig427_990_1139_+) or (bin_134_contig427_3367_3636_+) or (bin_134_contig223_1768_2052_-) or (bin_134_contig423_1147_1362_+) or (bin_134_contig427_1298_1516_+) or (bin_134_contig423_1430_1651_+) or (bin_134_contig378_328_903_+) or (bin_134_contig427_1765_2103_+) or (bin_134_contig223_20_1450_-) or (bin_134_contig378_1335_1880_+) or (bin_134_contig423_1843_3174_+) or (bin_134_contig427_2975_3298_+) or (bin_134_contig378_1062_1316_+) | -
RXN-22285 | hydrogen selenide <-> selenide + 2 H+ | cytosol | - | - | -
RXN-22315 | arsenous acid <-> arsenite + H+ | cytosol | - | - | -
RXN-22316 | arsenite <-> arsenite2- + H+ | cytosol | - | - | -
RXN-22317 | arsenite2- <-> arsenite3- + H+ | cytosol | - | - | -
RXN-22388 | dihydrogen phosphate <-> phosphate + H+ | cytosol | - | - | -
RXN-11811 | ammonia + H+ <-> ammonium | cytosol | - | - | -
RXN-20459 | S-adenosyl-L-methionine <-> (R)-S-adenosyl-L-methionine | cytosol | - | - | -
RXN-14409 | aldehydo-D-galactose <-> Galactose | cytosol | - | - | -
RXN-14728: Acetamide amidohydrolase | acetamide + H2O -> acetate + ammonium | cytosol | - | (bin_134_contig220_1895_2554_-) or (bin_134_contig220_985_1674_-) or (bin_134_contig38_3775_4818_-) or (bin_134_contig543_2955_3620_-) | -
AMIDASE-RXN: Acylamide amidohydrolase AmiE | a monocarboxylic acid amide + H2O -> a monocarboxylate + ammonium | cytosol | - | (bin_134_contig220_1895_2554_-) or (bin_134_contig220_985_1674_-) or (bin_134_contig38_3775_4818_-) or (bin_134_contig543_2955_3620_-) | -
RXN-14396: rxn02265 | preuroporphyrinogen -> uroporphyrinogen-I + H2O | cytosol | - | - | -
RXN-17881 | an N-terminal L-cysteinyl-[protein] + hydrogen peroxide -> an N-terminal 3-sulfeno-L-alanyl-[protein] + H2O | cytosol | - | - | -
RXN-17882 | an N-terminal 3-sulfeno-L-alanyl-[protein] + hydrogen peroxide -> an N-terminal 3-sulfino-L-alanyl-[protein] + H2O | cytosol | - | - | -
RXN-17890 | an L-arginyl-[tRNAArg] + an N-terminal 3-sulfino-L-alanyl-[protein] -> a tRNAArg + an N-terminal L-arginiyl-3-sulfino-L-alanyl-[protein] + H+ | cytosol | - | bin_134_contig353_2367_3314_+ | -
RXN-17883 | an N-terminal 3-sulfino-L-alanyl-[protein] + hydrogen peroxide -> an N-terminal 3-sulfo-L-alanyl-[protein] + H2O + H+ | cytosol | - | - | -
RXN-17891 | an L-arginyl-[tRNAArg] + an N-terminal 3-sulfo-L-alanyl-[protein] -> a tRNAArg + an N-terminal L-arginiyl-3-sulfo-L-alanyl-[protein] + H+ | cytosol | - | bin_134_contig353_2367_3314_+ | -
PYRAZIN-RXN | pyrazinamide + H2O -> ammonium + pyrazine-2-carboxylate | cytosol | - | (bin_134_contig220_1895_2554_-) or (bin_134_contig220_985_1674_-) or (bin_134_contig38_3775_4818_-) or (bin_134_contig543_2955_3620_-) | -
GLUCOSE-6-PHOSPHATE-1-EPIMERASE-RXN: alpha-D-Glucose 6-phosphate ketol-isomerase | α-D-glucose 6-phosphate <-> β-D-glucose 6-phosphate | cytosol | - | - | -
RXN-14727 | propionamide + H2O -> propanoate + ammonium | cytosol | - | (bin_134_contig220_1895_2554_-) or (bin_134_contig220_985_1674_-) or (bin_134_contig38_3775_4818_-) or (bin_134_contig543_2955_3620_-) | -
RXN-16765 | NADPH -> 1,2-dihydro-β-NADP | cytosol | - | - | -
R311-RXN: Acrylamidase | acrylamide + H2O -> ammonium + acrylate | cytosol | - | (bin_134_contig220_1895_2554_-) or (bin_134_contig220_985_1674_-) or (bin_134_contig38_3775_4818_-) or (bin_134_contig543_2955_3620_-) | -
RXN-22287 | hydrosulfide <-> S2- + H+ | cytosol | - | - | -
RXNN-404: Indole-3-acetamide amidohydrolase | (indol-3-yl)acetamide + H2O -> (indol-3-yl)acetate + ammonium | cytosol | - | (bin_134_contig220_1895_2554_-) or (bin_134_contig220_985_1674_-) or (bin_134_contig38_3775_4818_-) or (bin_134_contig543_2955_3620_-) | -
RXN-22605 | (S)-lactate + H+ -> (S)-lactic acid | cytosol | - | - | -
RXN-17608 | 2-hydroxyisobutyramide + H2O -> 2-hydroxy-2-methylpropanoate + ammonium | cytosol | - | (bin_134_contig220_1895_2554_-) or (bin_134_contig220_985_1674_-) or (bin_134_contig38_3775_4818_-) or (bin_134_contig543_2955_3620_-) | -
3.1.22.4-RXN: crossover junction endodeoxyribonuclease | DNA combined with exogenous DNA to form a recombinational junction + H2O -> resolution of recombinational junction formation of two intact strands | cytosol | - | (bin_134_contig454_5737_6219_-) or (bin_134_contig216_8062_8541_+) or (bin_134_contig42_2893_3132_-) or (bin_134_contig216_7785_7949_+) or (bin_134_contig454_4935_5618_-) | -
RXN-22328 | antimonous acid <-> antimonite + 3 H+ | cytosol | - | - | -
RXN-1603 | a 2-acylglycerol -> a 1-monoglyceride | cytosol | - | - | -
GUANIDINOBUTANAMIDE-NH3-RXN: 4-Guanidinobutanamide amidohydrolase | 4-guanidinobutyramide + H2O -> ammonium + 4-guanidinobutanoate | cytosol | - | (bin_134_contig220_1895_2554_-) or (bin_134_contig220_985_1674_-) or (bin_134_contig38_3775_4818_-) or (bin_134_contig543_2955_3620_-) | -
RXN-15140 | 2'-deoxyadenosine + 2 hydroxyl radical -> 2-oxo-2'-deoxyadenosine + H2O | cytosol | - | - | -
RXN-8899: 2-Aminoacrylate aminohydrolase | 2-aminoprop-2-enoate + H2O -> pyruvate + ammonium | cytosol | - | - | -
2.7.11.24-RXN: 2.7.11.13-RXN | ATP + a protein containing an (L-serine/L-threonine)-L-proline motif -> ADP + a protein containing a phosphorylated (L-serine/L-threonine)-L-proline motif + H+ | cytosol | - | (bin_134_contig14_4400_4630_+) or (bin_134_contig14_4883_5302_+) or (bin_134_contig612_502_813_+) | -
RXN-14325: UTP:ammonia ligase(ADP-forming) | ATP + UTP + ammonia -> ADP + phosphate + CTP + H+ | cytosol | - | - | -
RXN-22914 | (R)-4'-phosphopantothenate + CTP + H+ -> (R)-4'-phosphopantothenoyl-cytidylate + diphosphate | cytosol | - | - | -
RXN0-5515: phosphatidate cytidylyltransferase | CTP + a 2,3,4-saturated 1,2-diacyl-sn-glycerol 3-phosphate + H+ -> diphosphate + a CDP-2,3,4-saturated-diacylglycerol | cytosol | - | (bin_134_contig152_3833_3961_+) or (bin_134_contig152_3210_3740_+) or (bin_134_contig152_4018_4533_+) | -
RXN0-7080 | CTP + 2 hydroxyl radical -> 5-hydroxy-CTP + H2O | cytosol | - | - | -
PSERPHOSPHA-RXN: L-O-Phosphoserine phosphohydrolase | L(or D)-O-phosphoserine + H2O + H+ -> D-or-L-serine + phosphate | cytosol | - | bin_134_contig217_4787_4927_+ | -
GLY3KIN-RXN: ATP:(R)-glycerate 3-phosphotransferase | D-glycerate + ATP -> H+ + 3-phospho-D-glycerate + ADP | cytosol | - | (bin_134_contig218_3938_4324_+) or (bin_134_contig217_1627_1851_+) or (bin_134_contig218_4708_4866_+) or (bin_134_contig217_1866_2498_+) or (bin_134_contig218_4455_4658_+) | -
RXN-15511 | a [protein]-L-histidine + 2,3-diphospho-D-glycerate <-> a [protein]-Nπ-phospho-L-histidine + 3-phospho-D-glycerate | cytosol | - | - | -
RXN-15509 | a [protein]-L-histidine + 2,3-diphospho-D-glycerate <-> a [protein]-Nπ-phospho-L-histidine + 2/3-phospho-D-glycerate | cytosol | - | - | -
RXN-15512 | a [protein]-Nπ-phospho-L-histidine + 2/3-phospho-D-glycerate <-> a [protein]-L-histidine + 2,3-diphospho-D-glycerate | cytosol | - | - | -
RXN-15510 | a [protein]-Nπ-phospho-L-histidine + 2-phospho-D-glycerate <-> a [protein]-L-histidine + 2,3-diphospho-D-glycerate | cytosol | - | - | -
2.7.13.3-RXN | a [protein]-L-histidine + ATP -> a [protein]-N-phospho-L-histidine + ADP + H+ | cytosol | - | (bin_134_contig686_10245_10478_+) or (bin_134_contig319_11360_11491_-) or (bin_134_contig685_1091_1366_-) or (bin_134_contig209_18104_18346_+) or (bin_134_contig209_18376_18969_+) or (bin_134_contig686_10897_11184_+) or (bin_134_contig685_602_919_-) or (bin_134_contig319_11502_12014_-) or (bin_134_contig685_1481_1843_-) or (bin_134_contig319_9162_11267_-) or (bin_134_contig209_17562_17903_+) or (bin_134_contig685_1_570_-) | -